One subsystem of AGORA2 Staphylococcus epidermidis UC7032, a genome-scale metabolic model of Staphylococcus epidermidis UC7032, version 2.01: 14 reactions and 26 genes.

reaction | equation | compartment | EC | gene rule | PMID
Glycine oxidase | Glycine + O2 => Hydrogen peroxide + Iminoglycine | cytosol | 1.4.3.19 | 1327991.3.1088.peg | -
Thiazole synthase | 1-deoxy-D-xylulose 5-phosphate + Iminoglycine + Thiocarboxy-[ThiS protein] <=> 2-[(2R,5Z)-2-Carboxy-4-methylthiazol-5(2H)-ylidene]ethyl phosphate + 2 H2O + H+ + [ThiS protein] | cytosol | - | 1327991.3.1086.peg | -
Glycine oxidase | Glycine + H2O + O2 => glyoxylate + Hydrogen peroxide + Ammonium | cytosol | 1.4.3.19, 1.4.3.3 | L086_RS06035 or WP_038812718.1 | -
tRNA uracil 4-sulfurtransferase | Adenylyl-[ThiS protein] + S-sulfanylcysteine-[IscS protein] + NADPH <=> AMP + HS-[IscS protein] + NADP+ + Thiocarboxy-[ThiS protein] | cytosol | - | 1327991.3.1285_21.peg | -
thiazole phosphate synthesis | ATP + L-cysteine + 1-deoxy-D-xylulose 5-phosphate + L-tyrosine => 4-Hydroxy-benzyl alcohol + 4-Methyl-5-(2-phosphoethyl)-thiazole + L-alanine + AMP + CO2 + H2O + H+ + Diphosphate | cytosol | - | unknown genes and L086_RS06040 and (WP_020359689.1 or L086_RS01475 or WP_002457775.1) and L086_RS06050 and L086_RS06045 | -
thiamine-phosphate diphosphorylase | 2-Methyl-4-amino-5-hydroxymethylpyrimidine diphosphate + 4-Methyl-5-(2-phosphoethyl)-thiazole + H+ => Diphosphate + Thiamin monophosphate | cytosol | 2.5.1.3 | L086_RS06030 or L086_RS00130 | -
thiamine-phosphate kinase | ATP + Thiamin monophosphate => ADP + Thiamine diphosphate | cytosol | 2.7.4.16 | WP_038812830.1 or L086_RS04620 | -
Thiamin Pyrophosphatase | H2O + Thiamine diphosphate => H+ + phosphate + Thiamin monophosphate | cytosol | 3.6.1.-, 3.6.1.15 | WP_002457414.1 | -
Thiamine-phosphate diphosphorylase | 2-Methyl-4-amino-5-hydroxymethylpyrimidine diphosphate + 4-Methyl-5-[2-(phosphonooxy)ethyl]-1,3-thiazole-2-carboxylate + 2 H+ <=> CO2 + Diphosphate + Thiamin monophosphate | cytosol | - | 1327991.3.1089_5.peg or 1327991.3.2336_5.peg | -
Thiamin Pyrophosphokinase (Ec 2.7.6.2) | ATP + Thiamin => AMP + H+ + Thiamine diphosphate | cytosol | 2.7.6.2 | L086_RS03620 | -
thiaminase | H2O + Thiamin => 4-Amino-5-hydroxymethyl-2-methylpyrimidine + 4-Methyl-5-(2-hydroxyethyl)-thiazole + H+ | cytosol | 3.5.99.2 | L086_RS00145 or (WP_038813051.1 or L086_RS02580) | -
hydroxymethylpyrimidine kinase (ATP) | 4-Amino-5-hydroxymethyl-2-methylpyrimidine + ATP => 4-Amino-2-methyl-5-phosphomethylpyrimidine + ADP + H+ | cytosol | 2.7.1.49 | L086_RS00140 | -
phosphomethylpyrimidine kinase | 4-Amino-2-methyl-5-phosphomethylpyrimidine + ATP => 2-Methyl-4-amino-5-hydroxymethylpyrimidine diphosphate + ADP | cytosol | 2.7.4.7 | 1327991.3.2334_18.peg | -
hydroxyethylthiazole kinase | 4-Methyl-5-(2-hydroxyethyl)-thiazole + ATP => 4-Methyl-5-(2-phosphoethyl)-thiazole + ADP + H+ | cytosol | 2.7.1.50 | WP_038813236.1 or L086_RS00135 | -

Genes: 1327991.3.1086.peg, 1327991.3.1088.peg, L086_RS06035, WP_038812718.1, WP_038813236.1, L086_RS00135, L086_RS00140, 1327991.3.2334_18.peg, WP_002457414.1, 1327991.3.1285_21.peg, L086_RS06040, WP_020359689.1, L086_RS01475, WP_002457775.1, L086_RS06050, L086_RS06045, L086_RS03620, L086_RS00145, WP_038813051.1, L086_RS02580, WP_038812830.1, L086_RS04620, L086_RS06030, L086_RS00130, 1327991.3.1089_5.peg, 1327991.3.2336_5.peg

Subsystem: Thiamine metabolism